One subsystem of Amborella_trichopoda_SEED_model (dengxiao01/model_contorl), a genome-scale metabolic model of Amborella trichopoda: 14 reactions and 3 genes.
The model file names no subsystems; reactions are grouped by the subsystem or pathway that their identifiers have in BiGG, VMH, KEGG or MetaCyc, so a group may be only a fragment of its pathway.

1. Pyridoxine:NADP+ 4-oxidoreductase, EC 1.1.1.65
   NADP + Pyridoxol <-> NADPH + H+ + Pyridoxal  (cytosol_0)
   Genes: evm_27.model.AmTr_v1.0_scaffold00027.43

2. pyridoxal-5'-phosphate phosphohydrolase, EC 3.1.3.74
   H2O + Pyridoxal phosphate <-> Phosphate + Pyridoxal  (cytosol_0)
   Genes: unknown gene

3. ATP:pyridoxal 5'-phosphotransferase, EC 2.7.1.35
   ATP + Pyridoxal -> ADP + Pyridoxal phosphate + H+  (cytosol_0)
   Genes: evm_27.model.AmTr_v1.0_scaffold00005.232

4. Pyridoxamine:pyruvate aminotransferase, EC 2.6.1.30
   Pyruvate + PM <-> L-Alanine + Pyridoxal  (cytosol_0)
   Genes: unknown gene

5. Pyridoxine:NADP+ 4-oxidoreductase, EC 1.1.1.65
   NADP + Pyridoxol <-> NADPH + H+ + Pyridoxal  (stroma_0)
   Genes: evm_27.model.AmTr_v1.0_scaffold00027.43

6. ATP:pyridoxal 5'-phosphotransferase, EC 2.7.1.35
   ATP + Pyridoxal -> ADP + Pyridoxal phosphate + H+  (stroma_0)
   Genes: evm_27.model.AmTr_v1.0_scaffold00005.232

7. ATP pyridoxine 5 phosphotransferase, EC 2.7.1.-, 2.7.1.35
   ATP + Pyridoxol -> ADP + H+ + Pyridoxine phosphate  (cytosol_0)
   Genes: evm_27.model.AmTr_v1.0_scaffold00005.232

8. Pyridoxine 5-phosphate:oxygen oxidoreductase (deaminating), EC 1.4.3.5
   O2 + Pyridoxine phosphate -> Pyridoxal phosphate + H2O2  (cytosol_0)
   Genes: evm_27.model.AmTr_v1.0_scaffold00135.40

9. ATP pyridoxine 5 phosphotransferase d0, EC 2.7.1.-, 2.7.1.35
   ATP + Pyridoxol -> ADP + H+ + Pyridoxine phosphate  (stroma_0)
   Genes: evm_27.model.AmTr_v1.0_scaffold00005.232

10. Pyridoxine 5-phosphate:oxygen oxidoreductase (deaminating), EC 1.4.3.5
   O2 + Pyridoxine phosphate -> Pyridoxal phosphate + H2O2  (stroma_0)
   Genes: evm_27.model.AmTr_v1.0_scaffold00135.40

11. ATP:pyridoxal 5'-phosphotransferase, EC 2.7.1.35
   ATP + PM -> ADP + H+ + Pyridoxamine phosphate  (cytosol_0)
   Genes: evm_27.model.AmTr_v1.0_scaffold00005.232

12. Pyridoxamine-5'-phosphate:oxygen oxidoreductase (deaminating), EC 1.4.3.5
   H2O + O2 + Pyridoxamine phosphate -> NH3 + Pyridoxal phosphate + H2O2  (cytosol_0)
   Genes: evm_27.model.AmTr_v1.0_scaffold00135.40

13. ATP:pyridoxal 5'-phosphotransferase, EC 2.7.1.35
   ATP + PM -> ADP + H+ + Pyridoxamine phosphate  (stroma_0)
   Genes: evm_27.model.AmTr_v1.0_scaffold00005.232

14. Pyridoxamine-5'-phosphate:oxygen oxidoreductase (deaminating), EC 1.4.3.5
   H2O + O2 + Pyridoxamine phosphate -> NH3 + Pyridoxal phosphate + H2O2  (stroma_0)
   Genes: evm_27.model.AmTr_v1.0_scaffold00135.40

Subsystem: Vitamin B6 metabolism